One subsystem of Alcanivorax-pacificus (paromita98/RECONSTRUCTION-OF-GENOME-SCALE-METABOLIC-MODEL), a genome-scale metabolic model of Isoalcanivorax pacificus: 5 reactions and 7 genes.

- H+ + NADH + Cyclohexanone <=> NAD + Hexalin in the cytosol. cyclohexanol:NAD+ oxidoreductase (EC 1.1.1.90), no gene assigned.
- H+ + O2 + NADPH + Cyclohexanone => H2O + NADP + 2-Oxepanone in the cytosol. Cyclohexanone,NADPH:oxygen oxidoreductase (6-hydroxylating 1,2-lactonizing) (EC 1.14.13.22), encoded by NZ_CP004387_1_1149218_1150639 or NZ_CP004387_1_1504720_1506150 or NZ_CP004387_1_3362332_3360896 or NZ_CP004387_1_3431041_3432477.
- NAD + 6-Hydroxyhexanoate <=> H+ + NADH + 6-Oxohexanoate in the cytosol. 6-Hydroxyhexanoate:NAD oxidoreductase (EC 1.1.1.258), no gene assigned.
- H2O + NADP + 6-Oxohexanoate <=> 2 H+ + NADPH + Adipate in the cytosol. 6-Oxohexanoate:NADP oxidoreductase (EC 1.2.1.4), encoded by NZ_CP004387_1_1556292_1557737 or NZ_CP004387_1_1605592_1607118 or NZ_CP004387_1_773321_771864.
- H+ + O2 + NADPH + 2-Hydroxycyclohexan-1-one => H2O + NADP + 1-Oxa-2-oxo-3-hydroxycycloheptane in the cytosol. rxn04472 (EC 1.14.13.22), encoded by NZ_CP004387_1_1149218_1150639 or NZ_CP004387_1_1504720_1506150 or NZ_CP004387_1_3362332_3360896 or NZ_CP004387_1_3431041_3432477.

Subsystem: cyclohexanol degradation